One subsystem of AGORA2 Klebsiella sp M5al, a genome-scale metabolic model of Klebsiella sp M5al, version 2.01: 7 reactions and 8 genes.
Reactions are grouped by the subsystem they have in other AGORA2 strains.

reaction | equation | compartment | EC | gene rule | PMID
N-acetylglutamate synthase | Acetyl-CoA + L-glutamate → N-acetyl-L-glutamate(2-) + CoA + H+ | cytoplasm | 2.3.1.1 | Klebsiella_sp_M5al__.RAST.CDS.4644 | -
Acetylornithine deacetylase, reversible | N(2)-acetyl-L-ornithine + H2O ⇌ Acetate + Ornithine | cytoplasm | 3.5.1.14, 3.5.1.16 | Klebsiella_sp_M5al__.RAST.CDS.164 or Klebsiella_sp_M5al__.RAST.CDS.2540 or Klebsiella_sp_M5al__.RAST.CDS.2905 | -
ornithine carbamoyltransferase | Carbamoyl phosphate + Ornithine ⇌ L-citrulline + H+ + phosphate | cytoplasm | 2.1.3.3 | Klebsiella_sp_M5al__.RAST.CDS.571 | -
Ornithine Decarboxylase | H+ + Ornithine → CO2 + Putrescine | cytoplasm | 4.1.1.17 | Klebsiella_sp_M5al__.RAST.CDS.4843 | -
Spermidine Synthase | S-Adenosylmethioninamine + Putrescine → 5-Methylthioadenosine + H+ + Spermidine | cytoplasm | 2.5.1.16 | Klebsiella_sp_M5al__.RAST.CDS.957 | -
N-acetyl-g-glutamyl-phosphate reductase | 2-acetamido-5-oxopentanoate + NADP+ + phosphate ⇌ N-acetyl-L-gamma-glutamyl phosphate(3-) + H+ + NADPH | cytoplasm | 1.2.1.38 | Klebsiella_sp_M5al__.RAST.CDS.165 | -
L-Glutamate 5-Semialdehyde Dehydratase (Spontaneous) | L-Glutamate 5-semialdehyde → 1-Pyrroline-5-carboxylate + H2O + H+ | cytoplasm | - | - | -

Genes: Klebsiella_sp_M5al__.RAST.CDS.4644, Klebsiella_sp_M5al__.RAST.CDS.164, Klebsiella_sp_M5al__.RAST.CDS.2540, Klebsiella_sp_M5al__.RAST.CDS.2905, Klebsiella_sp_M5al__.RAST.CDS.165, Klebsiella_sp_M5al__.RAST.CDS.571, Klebsiella_sp_M5al__.RAST.CDS.4843, Klebsiella_sp_M5al__.RAST.CDS.957

Subsystem: Urea cycle